One subsystem of Gut microbiome atlas model msp_0105, a genome-scale metabolic model of Ruminococcus sp. CAG:177 (metagenomic species pangenome msp_0105): 5 reactions.
The model file names no subsystems; reactions are grouped by the subsystem or pathway that their identifiers have in BiGG, VMH, KEGG or MetaCyc, so a group may be only a fragment of its pathway.

1. Selenomethionine methanethiol-lyase (deaminating), EC 4.4.1.11
   H2O + Selenomethionine ⇌ NH3 + 2-Oxobutyrate + Methaneselenol  (cytosol)

2. O-Succinyl-L-homoserine succinate-lyase (adding cysteine), EC 2.5.1.48
   Selenocysteine + O-Succinylhomoserine ⇌ Succinate + H+ + Selenocystathionine  (cytosol)

3. Selenocystathionine L-homocysteine-lyase (deaminating), EC 4.4.1.8
   H2O + Selenocystathionine → NH3 + Pyruvate + Selenohomocysteine  (cytosol)

4. O-Phosphorylhomoserine succinate-lyase (adding cysteine), EC 2.5.1.48
   Selenocysteine + O-Phosphorylhomoserine ⇌ Phosphate + H+ + Selenocystathionine  (cytosol)

5. Hydrogen selenide:NADP+ oxidoreductase, EC 1.8.1.-
   3 NADPH + 3 H+ + Selenite → 3 H2O + 3 NADP + Selenide  (cytosol)

Subsystem: Selenocompound metabolism